One subsystem of CR_GAPFILLED (AmDeep/Metabolic-Modelling-Project), a genome-scale metabolic model of an organism or community that the file does not name: 24 reactions and 7 genes.
The model file names no subsystems; reactions are grouped by the subsystem or pathway that their identifiers have in BiGG, VMH, KEGG or MetaCyc, so a group may be only a fragment of its pathway.

reaction | equation | compartment | EC | gene rule | PMID
Glycine:2-oxoglutarate aminotransferase | 2-Oxoglutarate + Glycine ⇌ L-Glutamate + Glyoxalate | d0 | 2.6.1.4, 2.6.1.44 | - | -
3-Phosphoserine:2-oxoglutarate aminotransferase | 2-Oxoglutarate + phosphoserine ⇌ L-Glutamate + 3-Phosphonooxypyruvate | d0 | 2.6.1.52 | CHLREDRAFT_188476 | -
3-Phospho-D-glycerate:NAD+ 2-oxidoreductase | NAD + 3-Phosphoglycerate ⇌ NADH + H+ + 3-Phosphonooxypyruvate | d0 | 1.1.1.95 | CHLREDRAFT_78757 | -
Glycine:2-oxoglutarate aminotransferase | 2-Oxoglutarate + Glycine ⇌ L-Glutamate + Glyoxalate | m0 | 2.6.1.4, 2.6.1.44 | - | -
ATP:L-aspartate 4-phosphotransferase | ATP + L-Aspartate ⇌ ADP + 4-Phospho-L-aspartate | d0 | 2.7.2.4 | - | -
L-Aspartate-4-semialdehyde:NADP+ oxidoreductase (phosphorylating) | NADP + Phosphate + L-Aspartate4-semialdehyde ⇌ NADPH + H+ + 4-Phospho-L-aspartate | d0 | 1.2.1.11 | - | -
O-phospho-L-serine phosphohydrolase_d0 | H2O + phosphoserine ⇌ Phosphate + L-Serine | d0 | 3.1.3.3 | CHLREDRAFT_194322 | -
5,10-Methylenetetrahydrofolate:glycine hydroxymethyltransferase | H2O + Glycine + 5-10-Methylenetetrahydrofolate ⇌ L-Serine + Tetrahydrofolate | d0 | 2.1.2.1 | CHLREDRAFT_194461 | -
L-threonine acetaldehyde-lyase (glycine-forming) | L-Threonine ⇌ Glycine + Acetaldehyde | cytosol | 4.1.2.5 | - | -
5,10-Methylenetetrahydrofolate:glycine hydroxymethyltransferase | H2O + Glycine + 5-10-Methylenetetrahydrofolate ⇌ L-Serine + Tetrahydrofolate | cytosol | 2.1.2.1 | CHLREDRAFT_194461 | -
serine racemase | L-Serine ⇌ D-Serine | cytosol | 5.1.1.18, 5.1.1.10 | - | -
D-serine ammonia-lyase | D-Serine → NH3 + Pyruvate | cytosol | 4.3.1.18 | - | -
5,10-Methylenetetrahydrofolate:glycine hydroxymethyltransferase | H2O + Glycine + 5-10-Methylenetetrahydrofolate ⇌ L-Serine + Tetrahydrofolate | m0 | 2.1.2.1 | CHLREDRAFT_194461 | -
D-Glycerate:NAD+ 2-oxidoreductase_d0 | NAD + Glycerate ⇌ NADH + H+ + Hydroxypyruvate | d0 | 1.1.1.29, 1.1.1.26, 1.1.1.81 | - | -
D-Glycerate:NAD+ 2-oxidoreductase_x0 | NAD + Glycerate ⇌ NADH + H+ + Hydroxypyruvate | compartment x0 | 1.1.1.29, 1.1.1.26, 1.1.1.81 | - | -
L-Serine:glyoxylate aminotransferase | Glyoxalate + L-Serine ⇌ Glycine + Hydroxypyruvate | compartment x0 | 2.6.1.45 | - | -
Glycine:2-oxoglutarate aminotransferase | 2-Oxoglutarate + Glycine ⇌ L-Glutamate + Glyoxalate | compartment x0 | 2.6.1.4, 2.6.1.44 | - | -
ATP:(R)-glycerate 3-phosphotransferase | ATP + Glycerate → ADP + H+ + 3-Phosphoglycerate | d0 | 2.7.1.31 | - | -
L-Homoserine:NAD+ oxidoreductase | NAD + L-Homoserine ⇌ NADH + H+ + L-Aspartate4-semialdehyde | d0 | 1.1.1.3 | CHLREDRAFT_196320 | -
L-Homoserine:NADP+ oxidoreductase | NADP + L-Homoserine ⇌ NADPH + H+ + L-Aspartate4-semialdehyde | d0 | 1.1.1.3 | CHLREDRAFT_196320 | -
L-Aspartate-4-semialdehyde:NADP+ oxidoreductase (phosphorylating) | NADP + Phosphate + L-Aspartate4-semialdehyde ⇌ NADPH + H+ + 4-Phospho-L-aspartate | cytosol | 1.2.1.11 | - | -
homoserine kinase_d0 | ATP + L-Homoserine → ADP + H+ + O-Phospho-L-homoserine | d0 | 2.7.1.39 | CHLREDRAFT_196926 | -
O-phospho-L-homoserine phosphate-lyase (adding water;L-threonine-forming)_d0 | H2O + O-Phospho-L-homoserine ⇌ Phosphate + L-Threonine | d0 | 4.2.3.1, 4.2.99.2 | CHLREDRAFT_127384 | -
L-threonine ammonia-lyase (2-oxobutanoate-forming)_d0 | L-Threonine → NH3 + 2-Oxobutyrate | d0 | 4.3.1.19 | - | -

Subsystem: Glycine, serine and threonine metabolism